1267754.3 (emmamglass/Bacterial_Pathogens_GENRE_Database): Glycerophospholipid metabolism
Organism: Corynebacterium urealyticum DSM 7111
12 reactions and 12 genes.
The model file names no subsystems; reactions are grouped by the subsystem or pathway that their identifiers have in BiGG, VMH, KEGG or MetaCyc, so a group may be only a fragment of its pathway.
Identifiers like xph:XppCFBP6546_13635 are KEGG genes, often of other species, which seem to stand in for this genome's matching genes.

1. cardiolipin synthase (rxn07267_c), EC 2.7.8.-
   2 Phosphatidylglycerol ⇌ Cardiolipin + Glycerol  (cytosol)
   Genes: xph:XppCFBP6546_13635 or cur:cu1725

2. Glycerophosphodiester phosphodiesterase (Glycerophosphoethanolamine) (rxn29959_c), EC 3.1.4.2, 3.1.4.46
   Glycerophosphoethanolamine + H2O → Aminoethanol + H+ + Glycerol-3-phosphate  (cytosol)
   Genes: cur:cu0124

3. 1.1.1.8-RXN (rxn37873_c), EC 1.1.1.94
   Glycerol-3-phosphate + NAD ⇌ Glycerone-phosphate + NADH + H+  (cytosol)
   Genes: cua:CU7111_0764

4. Glycerol-3-Phosphate Dehydrogenase (Nad(P)+)-(Nadp) (rxn31786_c), EC 1.1.1.94
   NADP + Glycerol-3-phosphate ⇌ NADPH + H+ + Glycerone-phosphate  (cytosol)
   Genes: cua:CU7111_0764

5. CDPdiacylglycerol:sn-glycerol-3-phosphate 3-phosphatidyltransferase (rxn06045_c), EC 2.7.8.5
   CDP-diacylglycerol + Glycerol-3-phosphate ⇌ CMP + Phosphatidylglycerophosphate + H+  (cytosol)
   Genes: cur:cu0927 or cur:cu0866

6. CTP:sn-glycerol-3-phosphate cytidylyltransferase (rxn00621_c), EC 2.7.7.39
   CTP + Glycerol-3-phosphate ⇌ CDPglycerol + PPi  (cytosol)

7. Phosphatidylethanolamine phosphatidohydrolase (rxn06086_c), EC 3.1.4.4
   H2O + Phosphatidylethanolamine ⇌ H+ + Aminoethanol + 1,2-diacyl-sn-glycerol 3-phosphate  (cytosol)
   Genes: mcg:GL4_0147

8. Phosphatidylcholine phosphatidohydrolase (rxn05963_c), EC 3.1.4.4
   Lecithin + H2O ⇌ H+ + Choline + 1,2-diacyl-sn-glycerol 3-phosphate  (cytosol)
   Genes: mcg:GL4_0147

9. CTP:phosphatidate cytidyltransferase (rxn06043_c), EC 2.7.7.41
   CTP + 1,2-diacyl-sn-glycerol 3-phosphate ⇌ PPi + CDP-diacylglycerol  (cytosol)
   Genes: cua:CU7111_0808

10. Sn-Glycero-3-Phosphocholine Glycerophosphohydrolase (rxn33398_c), EC 3.1.4.2, 3.1.4.46
   Glycerophosphocholine + H2O → Choline + H+ + Glycerol-3-phosphate  (cytosol)
   Genes: cur:cu0124

11. Phsophatidyl-L-serine carboxy-lyase (rxn06090_c), EC 4.1.1.65
   ps_BS + H+ ⇌ Phosphatidylethanolamine + CO2  (cytosol)
   Genes: tpar:AV541_04870 or laj:A0128_11655 or lbj:LBJ_1632

12. Geranylgeranyl Diphosphate:Sn-3-O-(Geranylgeranyl)Glycerol 1-Phosphate Geranylgeranyltransferase (rxn03114_c), EC 2.5.1.42
   sn-3-O-(Geranylgeranyl)glycerol 1-phosphate + Geranylgeranyl diphosphate → 2,3-Bis-O-(geranylgeranyl)glycerol 1-phosphate + PPi + H+  (cytosol)
   Genes: sacd:HS1genome_2384

Genes: cua:CU7111_0764, cur:cu0927, cur:cu0866, xph:XppCFBP6546_13635, cur:cu1725, cur:cu0124, tpar:AV541_04870, laj:A0128_11655, lbj:LBJ_1632, sacd:HS1genome_2384, mcg:GL4_0147, cua:CU7111_0808